One subsystem of AGORA2 Clostridium perfringens CPE str F4969, a genome-scale metabolic model of Clostridium perfringens CPE str F4969, version 2.01: 104 reactions and 9 genes.

- 10-methyl-undecanoyl-ACP + H+ + Malonyl-[acyl-carrier protein] => 12-methyl-3-oxo-tridecanoyl-ACP + acyl carrier protein + CO2 in the cytosol. 10-methyl-undecanoyl-ACPmalonyl-[acyl-carrier-protein] C-acyltransferase (decarboxylating) (EC 2.3.1.41), encoded by AC5_RS15225 and AC5_RS15240.
- 12-methyl-3-oxo-tridecanoyl-ACP + H+ + NADPH <=> 12-methyl-3-hydroxy-tridecanoyl-ACP + NADP+ in the cytosol. 12-methyl-3-oxo-tridecanoyl-ACPNADP+ oxidoreductase (EC 1.1.1.100), encoded by AC5_RS00140 or AC5_RS15230 or AC5_RS09515.
- 12-methyl-tridecanoyl-ACP + H+ + Malonyl-[acyl-carrier protein] => 14-methyl-3-oxo-pentadecanoyl-ACP + acyl carrier protein + CO2 in the cytosol. 12-methyl-tridecanoyl-ACPmalonyl-[acyl-carrier-protein] C-acyltransferase (decarboxylating) (EC 2.3.1.41), encoded by AC5_RS15240 and AC5_RS15225.
- 14-methyl-3-oxo-pentadecanoyl-ACP + H+ + NADPH <=> 14-methyl-3-hydroxy-pentadecanoyl-ACP + NADP+ in the cytosol. 14-methyl-3-oxo-pentadecanoyl-ACPNADP+ oxidoreductase (EC 1.1.1.100), encoded by AC5_RS00140 or AC5_RS09515 or AC5_RS15230.
- 2-methylpropionyl-ACP,isobutyryl-ACP + H+ + Malonyl-[acyl-carrier protein] => 4-methyl-3-oxo-pentanoyl-ACP + acyl carrier protein + CO2 in the cytosol. 2-methylpropionyl-ACPmalonyl-[acyl-carrier-protein] C-acyltransferase (decarboxylating) (EC 2.3.1.41), encoded by AC5_RS15240 and AC5_RS15225.
- 4-methyl-3-oxo-pentanoyl-ACP + H+ + NADPH <=> 4-methyl-3-hydroxy-pentanoyl-ACP + NADP+ in the cytosol. 4-methyl-3-oxo-pentanoyl-ACPNADP+ oxidoreductase (EC 1.1.1.100), encoded by AC5_RS00140 or AC5_RS15230 or AC5_RS09515.
- 3-methylbutanoyl-ACP,isovaleryl-ACP + H+ + Malonyl-[acyl-carrier protein] => 5-methyl-3-oxo-hexanoyl-ACP + acyl carrier protein + CO2 in the cytosol. 3-methylbutanoyl-ACPmalonyl-[acyl-carrier-protein] C-acyltransferase (decarboxylating) (EC 2.3.1.41), encoded by AC5_RS15240 and AC5_RS15225.
- 5-methyl-3-oxo-hexanoyl-ACP + H+ + NADPH <=> 5-methyl-3-hydroxy-hexanoyl-ACP + NADP+ in the cytosol. 5-methyl-3-oxo-hexanoyl-ACPNADP+ oxidoreductase (EC 1.1.1.100), encoded by AC5_RS09515 or AC5_RS15230 or AC5_RS00140.
- 5-methyl-3-hydroxy-hexanoyl-ACP => 5-methyl-trans-hex-2-enoyl-ACP + H2O in the cytosol. 5-methyl-3-hydroxy-hexanoyl-ACP hydro-lyase (EC 4.2.1.59), no gene assigned.
- 5-methyl-trans-hex-2-enoyl-ACP + H+ + NADH => 5-methyl-hexanoyl-ACP + NAD+ in the cytosol. 5-methyl-trans-hex-2-enoyl-ACPNAD+ oxidoreductase (A-specific) (EC 1.3.1.9), no gene assigned.
- 5-methyl-hexanoyl-ACP + H+ + Malonyl-[acyl-carrier protein] => 7-methyl-3-oxo-octanoyl-ACP + acyl carrier protein + CO2 in the cytosol. 5-methyl-hexanoyl-ACPmalonyl-[acyl-carrier-protein] C-acyltransferase (decarboxylating) (EC 2.3.1.41), encoded by AC5_RS15240 and AC5_RS15225.
- 7-methyl-3-oxo-octanoyl-ACP + H+ + NADPH <=> 7-methyl-3-hydroxy-octanoyl-ACP + NADP+ in the cytosol. 7-methyl-3-oxo-octanoyl-ACPNADP+ oxidoreductase (EC 1.1.1.100), encoded by AC5_RS00140 or AC5_RS15230 or AC5_RS09515.
- 7-methyl-3-hydroxy-octanoyl-ACP => 7-methyl-trans-oct-2-enoyl-ACP + H2O in the cytosol. 7-methyl-3-hydroxy-octanoyl-ACP hydro-lyase (EC 4.2.1.59), no gene assigned.
- 7-methyl-trans-oct-2-enoyl-ACP + H+ + NADH => 7-methyl-octanoyl-ACP + NAD+ in the cytosol. 7-methyl-trans-oct-2-enoyl-ACPNAD+ oxidoreductase (A-specific) (EC 1.3.1.9), no gene assigned.
- 7-methyl-octanoyl-ACP + H+ + Malonyl-[acyl-carrier protein] => 9-methyl-3-oxo-decanoyl-ACP + acyl carrier protein + CO2 in the cytosol. 7-methyl-octanoyl-ACPmalonyl-[acyl-carrier-protein] C-acyltransferase (decarboxylating) (EC 2.3.1.41), encoded by AC5_RS15225 and AC5_RS15240.
- 9-methyl-3-oxo-decanoyl-ACP + H+ + NADPH <=> 9-methyl-3-hydroxy-decanoyl-ACP + NADP+ in the cytosol. 9-methyl-3-oxo-decanoyl-ACPNADP+ oxidoreductase (EC 1.1.1.100), encoded by AC5_RS00140 or AC5_RS15230 or AC5_RS09515.
- 9-methyl-3-hydroxy-decanoyl-ACP => 9-methyl-trans-dec-2-enoyl-ACP + H2O in the cytosol. 9-methyl-3-hydroxy-decanoyl-ACP hydro-lyase (EC 4.2.1.59), no gene assigned.
- 9-methyl-trans-dec-2-enoyl-ACP + H+ + NADH => 9-methyl-decanoyl-ACP + NAD+ in the cytosol. 9-methyl-trans-dec-2-enoyl-ACPNAD+ oxidoreductase (A-specific) (EC 1.3.1.9), no gene assigned.
- 9-methyl-decanoyl-ACP + H+ + Malonyl-[acyl-carrier protein] => 11-methyl-3-oxo-dodecanoyl-ACP + acyl carrier protein + CO2 in the cytosol. 9-methyl-decanoyl-ACPmalonyl-[acyl-carrier-protein] C-acyltransferase (decarboxylating) (EC 2.3.1.41), encoded by AC5_RS15240 and AC5_RS15225.
- 11-methyl-3-oxo-dodecanoyl-ACP + H+ + NADPH <=> 11-methyl-3-hydroxy-dodecanoyl-ACP + NADP+ in the cytosol. 11-methyl-3-oxo-dodecanoyl-ACPNADP+ oxidoreductase (EC 1.1.1.100), encoded by AC5_RS09515 or AC5_RS15230 or AC5_RS00140.
- 11-methyl-3-hydroxy-dodecanoyl-ACP => 11-methyl-trans-dodec-2-enoyl-ACP + H2O in the cytosol. 11-methyl-3-hydroxy-dodecanoyl-ACP hydro-lyase (EC 4.2.1.59), no gene assigned.
- 11-methyl-trans-dodec-2-enoyl-ACP + H+ + NADH => 11-methyl-dodecanoyl-ACP + NAD+ in the cytosol. 11-methyl-trans-dodec-2-enoyl-ACPNAD+ oxidoreductase (A-specific) (EC 1.3.1.9), no gene assigned.
- 11-methyl-dodecanoyl-ACP + H+ + Malonyl-[acyl-carrier protein] => 13-methyl-3-oxo-tetra-decanoyl-ACP + acyl carrier protein + CO2 in the cytosol. 11-methyl-dodecanoyl-ACPmalonyl-[acyl-carrier-protein] C-acyltransferase (decarboxylating) (EC 2.3.1.41), encoded by AC5_RS15225 and AC5_RS15240.
- 13-methyl-3-oxo-tetra-decanoyl-ACP + H+ + NADPH <=> 13-methyl-3-hydroxy-tetra-decanoyl-ACP + NADP+ in the cytosol. 13-methyl-3-oxo-tetra-decanoyl-ACPNADP+ oxidoreductase (EC 1.1.1.100), encoded by AC5_RS00140 or AC5_RS09515 or AC5_RS15230.
- 13-methyl-3-hydroxy-tetra-decanoyl-ACP => 13-methyl-trans-tetra-dec-2-enoyl-ACP + H2O in the cytosol. 13-methyl-3-hydroxy-tetra-decanoyl-ACP hydro-lyase (EC 4.2.1.59), no gene assigned.
- 13-methyl-trans-tetra-dec-2-enoyl-ACP + H+ + NADH => 13-methyl-tetra-decanoyl-ACP + NAD+ in the cytosol. 13-methyl-trans-tetra-dec-2-enoyl-ACPNAD+ oxidoreductase (A-specific) (EC 1.3.1.9), no gene assigned.
- 13-methyl-tetra-decanoyl-ACP + H+ + Malonyl-[acyl-carrier protein] => 15-methyl-3-oxo-hexa-decanoyl-ACP + acyl carrier protein + CO2 in the cytosol. 13-methyl-tetra-decanoyl-ACPmalonyl-[acyl-carrier-protein] C-acyltransferase (decarboxylating) (EC 2.3.1.41), encoded by AC5_RS15240 and AC5_RS15225.
- 15-methyl-3-oxo-hexa-decanoyl-ACP + H+ + NADPH <=> 15-methyl-3-hydroxy-hexa-decanoyl-ACP + NADP+ in the cytosol. 15-methyl-3-oxo-hexa-decanoyl-ACPNADP+ oxidoreductase (EC 1.1.1.100), encoded by AC5_RS09515 or AC5_RS15230 or AC5_RS00140.
- 15-methyl-3-hydroxy-hexa-decanoyl-ACP => 15-methyl-trans-hexa-dec-2-enoyl-ACP + H2O in the cytosol. 15-methyl-3-hydroxy-hexa-decanoyl-ACP hydro-lyase (EC 4.2.1.59), no gene assigned.
- 15-methyl-trans-hexa-dec-2-enoyl-ACP + H+ + NADH => 15-methyl-hexa-decanoyl-ACP + NAD+ in the cytosol. 15-methyl-trans-hexa-dec-2-enoyl-ACPNAD+ oxidoreductase (A-specific) (EC 1.3.1.9), no gene assigned.
- 2-methylbutanoyl-ACP,2-methylbutyryl-ACP + H+ + Malonyl-[acyl-carrier protein] => 4-methyl-3-oxo-hexanoyl-ACP + acyl carrier protein + CO2 in the cytosol. 4-methyl-3-oxo-hexanoyl-ACPmalonyl-[acyl-carrier-protein] C-acyltransferase (decarboxylating) (EC 2.3.1.41), encoded by AC5_RS15240 and AC5_RS15225.
- 4-methyl-3-oxo-hexanoyl-ACP + H+ + NADPH <=> 4-methyl-3-hydroxy-hexanoyl-ACP + NADP+ in the cytosol. 4-methyl-3-oxo-hexanoyl-ACPNADP+ oxidoreductase (EC 1.1.1.100), encoded by AC5_RS00140 or AC5_RS15230 or AC5_RS09515.
- 4-methyl-3-hydroxy-hexanoyl-ACP => 4-methyl-trans-hex-2-enoyl-ACP + H2O in the cytosol. 4-methyl-3-hydroxy-hexanoyl-ACP hydro-lyase (EC 4.2.1.59), no gene assigned.
- 4-methyl-trans-hex-2-enoyl-ACP + H+ + NADH => 4-methyl-hexanoyl-ACP + NAD+ in the cytosol. 4-methyl-trans-hex-2-enoyl-ACPNAD+ oxidoreductase (A-specific) (EC 1.3.1.9), no gene assigned.
- 4-methyl-hexanoyl-ACP + H+ + Malonyl-[acyl-carrier protein] => 6-methyl-3-oxo-octanoyl-ACP + acyl carrier protein + CO2 in the cytosol. 4-methyl-hexanoyl-ACPmalonyl-[acyl-carrier-protein] C-acyltransferase (decarboxylating) (EC 2.3.1.41), encoded by AC5_RS15240 and AC5_RS15225.
- 6-methyl-3-oxo-octanoyl-ACP + H+ + NADPH <=> 6-methyl-3-hydroxy-octanoyl-ACP + NADP+ in the cytosol. 6-methyl-3-oxo-octanoyl-ACPNADP+ oxidoreductase (EC 1.1.1.100), encoded by AC5_RS09515 or AC5_RS15230 or AC5_RS00140.
- 6-methyl-3-hydroxy-octanoyl-ACP => 6-methyl-trans-oct-2-enoyl-ACP + H2O in the cytosol. 6-methyl-3-hydroxy-octanoyl-ACP hydro-lyase (EC 4.2.1.59), no gene assigned.
- 6-methyl-trans-oct-2-enoyl-ACP + H+ + NADH => 6-methyl-octanoyl-ACP + NAD+ in the cytosol. 6-methyl-trans-oct-2-enoyl-ACPNAD+ oxidoreductase (A-specific) (EC 1.3.1.9), no gene assigned.
- 6-methyl-octanoyl-ACP + H+ + Malonyl-[acyl-carrier protein] => 8-methyl-3-oxo-decanoyl-ACP + acyl carrier protein + CO2 in the cytosol. 6-methyl-octanoyl-ACPmalonyl-[acyl-carrier-protein] C-acyltransferase (decarboxylating) (EC 2.3.1.41), encoded by AC5_RS15240 and AC5_RS15225.
- 8-methyl-3-oxo-decanoyl-ACP + H+ + NADPH <=> 8-methyl-3-hydroxy-decanoyl-ACP + NADP+ in the cytosol. 8-methyl-3-oxo-decanoyl-ACPNADP+ oxidoreductase (EC 1.1.1.100), encoded by AC5_RS00140 or AC5_RS15230 or AC5_RS09515.
- 8-methyl-3-hydroxy-decanoyl-ACP => 8-methyl-trans-dec-2-enoyl-ACP + H2O in the cytosol. 8-methyl-3-hydroxy-decanoyl-ACP hydro-lyase (EC 4.2.1.59), no gene assigned.
- 8-methyl-trans-dec-2-enoyl-ACP + H+ + NADH => 8-methyl-decanoyl-ACP + NAD+ in the cytosol. 8-methyl-trans-dec-2-enoyl-ACPNAD+ oxidoreductase (A-specific) (EC 1.3.1.9), no gene assigned.
- 8-methyl-decanoyl-ACP + H+ + Malonyl-[acyl-carrier protein] => 10-methyl-3-oxo-dodecanoyl-ACP + acyl carrier protein + CO2 in the cytosol. 8-methyl-decanoyl-ACPmalonyl-[acyl-carrier-protein] C-acyltransferase (decarboxylating) (EC 2.3.1.41), encoded by AC5_RS15240 and AC5_RS15225.
- 10-methyl-3-oxo-dodecanoyl-ACP + H+ + NADPH <=> 10-methyl-3-hydroxy-dodecanoyl-ACP + NADP+ in the cytosol. 10-methyl-3-oxo-dodecanoyl-ACPNADP+ oxidoreductase (EC 1.1.1.100), encoded by AC5_RS00140 or AC5_RS09515 or AC5_RS15230.
- 10-methyl-3-hydroxy-dodecanoyl-ACP => 10-methyl-trans-dodec-2-enoyl-ACP + H2O in the cytosol. 10-methyl-3-hydroxy-dodecanoyl-ACP hydro-lyase (EC 4.2.1.59), no gene assigned.
- 10-methyl-trans-dodec-2-enoyl-ACP + H+ + NADH => 10-methyl-dodecanoyl-ACP + NAD+ in the cytosol. 10-methyl-trans-dodec-2-enoyl-ACPNAD+ oxidoreductase (A-specific) (EC 1.3.1.9), no gene assigned.
- 10-methyl-dodecanoyl-ACP + H+ + Malonyl-[acyl-carrier protein] => 12-methyl-3-oxo-tetra-decanoyl-ACP + acyl carrier protein + CO2 in the cytosol. 10-methyl-dodecanoyl-ACPmalonyl-[acyl-carrier-protein] C-acyltransferase (decarboxylating) (EC 2.3.1.41), encoded by AC5_RS15225 and AC5_RS15240.
- 12-methyl-3-oxo-tetra-decanoyl-ACP + H+ + NADPH <=> 12-methyl-3-hydroxy-tetra-decanoyl-ACP + NADP+ in the cytosol. 12-methyl-3-oxo-tetra-decanoyl-ACPNADP+ oxidoreductase (EC 1.1.1.100), encoded by AC5_RS00140 or AC5_RS09515 or AC5_RS15230.
- 12-methyl-3-hydroxy-tetra-decanoyl-ACP => 12-methyl-trans-tetra-dec-2-enoyl-ACP + H2O in the cytosol. 12-methyl-3-hydroxy-tetra-decanoyl-ACP hydro-lyase (EC 4.2.1.59), no gene assigned.
- 12-methyl-trans-tetra-dec-2-enoyl-ACP + H+ + NADH => 12-methyl-tetra-decanoyl-ACP + NAD+ in the cytosol. 12-methyl-trans-tetra-dec-2-enoyl-ACPNAD+ oxidoreductase (A-specific) (EC 1.3.1.9), no gene assigned.
- 12-methyl-tetra-decanoyl-ACP + H+ + Malonyl-[acyl-carrier protein] => 14-methyl-3-oxo-hexa-decanoyl-ACP + acyl carrier protein + CO2 in the cytosol. 12-methyl-tetra-decanoyl-ACPmalonyl-[acyl-carrier-protein] C-acyltransferase (decarboxylating) (EC 2.3.1.41), encoded by AC5_RS15240 and AC5_RS15225.
- 14-methyl-3-oxo-hexa-decanoyl-ACP + H+ + NADPH <=> 14-methyl-3-hydroxy-hexa-decanoyl-ACP + NADP+ in the cytosol. 14-methyl-3-oxo-hexa-decanoyl-ACPNADP+ oxidoreductase (EC 1.1.1.100), encoded by AC5_RS09515 or AC5_RS15230 or AC5_RS00140.
- 14-methyl-3-hydroxy-hexa-decanoyl-ACP => 14-methyl-trans-hexa-dec-2-enoyl-ACP + H2O in the cytosol. 14-methyl-3-hydroxy-hexa-decanoyl-ACP hydro-lyase (EC 4.2.1.59), no gene assigned.
- 14-methyl-trans-hexa-dec-2-enoyl-ACP + H+ + NADH => 14-methyl-hexa-decanoyl-ACP + NAD+ in the cytosol. 14-methyl-trans-hexa-dec-2-enoyl-ACPNAD+ oxidoreductase (A-specific) (EC 1.3.1.9), no gene assigned.
- 4-methyl-pentanoyl-ACP + H+ + Malonyl-[acyl-carrier protein] => 6-methyl-3-oxo-heptanoyl-ACP + acyl carrier protein + CO2 in the cytosol. 4-methyl-pentanoyl-ACPmalonyl-[acyl-carrier-protein] C-acyltransferase (decarboxylating) (EC 2.3.1.41), encoded by AC5_RS15225 and AC5_RS15240.
- 6-methyl-3-oxo-heptanoyl-ACP + H+ + NADPH <=> 6-methyl-3-hydroxy-heptanoyl-ACP + NADP+ in the cytosol. 6-methyl-3-oxo-heptanoyl-ACPNADP+ oxidoreductase (EC 1.1.1.100), encoded by AC5_RS15230 or AC5_RS09515 or AC5_RS00140.
- 6-methyl-heptanoyl-ACP + H+ + Malonyl-[acyl-carrier protein] => 8-methyl-3-oxo-nonanoyl-ACP + acyl carrier protein + CO2 in the cytosol. 6-methyl-heptanoyl-ACPmalonyl-[acyl-carrier-protein] C-acyltransferase (decarboxylating) (EC 2.3.1.41), encoded by AC5_RS15225 and AC5_RS15240.
- 8-methyl-3-oxo-nonanoyl-ACP + H+ + NADPH <=> 8-methyl-3-hydroxy-nonanoyl-ACP + NADP+ in the cytosol. 8-methyl-3-oxo-nonanoyl-ACPNADP+ oxidoreductase (EC 1.1.1.100), encoded by AC5_RS00140 or AC5_RS09515 or AC5_RS15230.
- 8-methyl-nonanoyl-ACP + H+ + Malonyl-[acyl-carrier protein] => 10-methyl-3-oxo-undecanoyl-ACP + acyl carrier protein + CO2 in the cytosol. 8-methyl-nonanoyl-ACPmalonyl-[acyl-carrier-protein] C-acyltransferase (decarboxylating) (EC 2.3.1.41), encoded by AC5_RS15225 and AC5_RS15240.
- 10-methyl-3-oxo-undecanoyl-ACP + H+ + NADPH <=> 10-methyl-3-hydroxy-undecanoyl-ACP + NADP+ in the cytosol. 10-methyl-3-oxo-undecanoyl-ACPNADP+ oxidoreductase (EC 1.1.1.100), encoded by AC5_RS00140 or AC5_RS09515 or AC5_RS15230.
- (R)-3-hydroxybutanoyl-CoA(4-) <=> crotonoyl-CoA(4-) + H2O in the cytosol. 3-hydroxyacyl-CoA ((R)-3-hydroxybutanoyl-CoA) (EC 4.2.1.55), encoded by AC5_RS13835 or AC5_RS04725.
- (S)-3-hydroxybutanoyl-CoA(4-) <=> crotonoyl-CoA(4-) + H2O in the cytosol. 3-hydroxyacyl-CoA dehydratase (3-hydroxybutanoyl-CoA) (EC 4.2.1.17), no gene assigned.
- Acetoacetyl-CoA + H+ + NADH <=> (S)-3-hydroxybutanoyl-CoA(4-) + NAD+ in the cytosol. 3-hydroxyacyl-CoA dehydrogenase (acetoacetyl-CoA) (EC 1.1.1.35), encoded by (AC5_RS04705 and unknown gene) or AC5_RS04705.
- 3-Oxohexanoyl-CoA + H+ + NADH <=> (S)-3-Hydroxyhexanoyl-CoA + NAD+ in the cytosol. 3-hydroxyacyl-CoA dehydrogenase (3-oxohexanoyl-CoA) (EC 1.1.1.35), encoded by (unknown gene and AC5_RS04705) or AC5_RS04705.
- 3-Oxooctanoyl-CoA + H+ + NADH <=> (S)-3-Hydroxyoctanoyl-CoA + NAD+ in the cytosol. 3-hydroxyacyl-CoA dehydrogenase (3-oxooctanoyl-CoA) (EC 1.1.1.35), encoded by (AC5_RS04705 and unknown gene) or AC5_RS04705.
- 3-Oxodecanoyl-CoA + H+ + NADH <=> (S)-3-Hydroxydecanoyl-CoA + NAD+ in the cytosol. 3-hydroxyacyl-CoA dehydrogenase (3-oxodecanoyl-CoA) (EC 1.1.1.35), encoded by (AC5_RS04705 and unknown gene) or AC5_RS04705.
- 3-Oxododecanoyl-CoA + H+ + NADH <=> (S)-3-Hydroxydodecanoyl-CoA + NAD+ in the cytosol. 3-hydroxyacyl-CoA dehydrogenase (3-oxododecanoyl-CoA) (EC 1.1.1.35), encoded by (AC5_RS04705 and unknown gene) or AC5_RS04705.
- 3-Oxotetradecanoyl-CoA + H+ + NADH <=> (S)-3-Hydroxytetradecanoyl-CoA + NAD+ in the cytosol. 3-hydroxyacyl-CoA dehydrogenase (3-oxotetradecanoyl-CoA) (EC 1.1.1.35), encoded by (unknown gene and AC5_RS04705) or AC5_RS04705.
- 3-oxopalmitoyl-CoA(4-) + H+ + NADH <=> (S)-3-Hydroxyhexadecanoyl-CoA + NAD+ in the cytosol. 3-hydroxyacyl-CoA dehydrogenase (3-oxohexadecanoyl-CoA) (EC 1.1.1.35), encoded by (AC5_RS04705 and unknown gene) or AC5_RS04705.
- (2S,3S)-3-hydroxy-2-methylbutanoyl-CoA(4-) + NAD+ <=> 2-methylacetoacetyl-CoA(4-) + H+ + NADH in the cytosol. 3-hydroxyacyl-CoA dehydrogenase (2-Methylacetoacetyl-CoA) (EC 1.1.1.35), encoded by (unknown gene and AC5_RS04705) or AC5_RS04705.
- (3S)-3-Hydroxyadipyl-CoA + NAD+ => H+ + NADH + 3-Oxoadipyl-CoA in the cytosol. 3-hydroxyadipyl-CoA dehydrogenase (NADH) (EC 1.1.1.35), encoded by (unknown gene and AC5_RS04705) or AC5_RS04705.
- Acetyl-ACP + H+ + Malonyl-[acyl-carrier protein] => acyl carrier protein + Acetoacetyl-ACP + CO2 in the cytosol. beta-ketoacyl-ACP synthase (EC 2.3.1.41), encoded by AC5_RS15225 and AC5_RS15240.
- Acetoacetyl-ACP + H+ + NADPH <=> (3R)-3-Hydroxyacyl-[acyl-carrier protein] + NADP+ in the cytosol. 3-oxoacyl-[acyl-carrier-protein] reductase (n-C4:0) (EC 1.1.1.100), encoded by AC5_RS00140 or AC5_RS09515 or AC5_RS15230.
- (3R)-3-Hydroxyacyl-[acyl-carrier protein] => But-2-enoyl-[acyl-carrier protein] + H2O in the cytosol. 3-hydroxyacyl-[acyl-carrier-protein] dehydratase (n-C4:0) (EC 4.2.1.59), no gene assigned.
- But-2-enoyl-[acyl-carrier protein] + H+ + NADH => Butyryl-ACP (n-C4:0ACP) + NAD+ in the cytosol. enoyl-[acyl-carrier-protein] reductase (NADH) (n-C4:0) (EC 1.3.1.9), no gene assigned.
- Butyryl-ACP (n-C4:0ACP) + H+ + Malonyl-[acyl-carrier protein] => 3-Oxohexanoyl-[acyl-carrier protein] + acyl carrier protein + CO2 in the cytosol. 3-oxoacyl-[acyl-carrier-protein] synthase (n-C6:0) (EC 2.3.1.41), encoded by AC5_RS15240 and AC5_RS15225.
- 3-Oxohexanoyl-[acyl-carrier protein] + H+ + NADPH <=> (R)-3-Hydroxyhexanoyl-[acyl-carrier protein] + NADP+ in the cytosol. 3-oxoacyl-[acyl-carrier-protein] reductase (n-C6:0) (EC 1.1.1.100), encoded by AC5_RS15230 or AC5_RS09515 or AC5_RS00140.
- (R)-3-Hydroxyhexanoyl-[acyl-carrier protein] => H2O + trans-Hex-2-enoyl-[acyl-carrier protein] in the cytosol. 3-hydroxyacyl-[acyl-carrier-protein] dehydratase (n-C6:0) (EC 4.2.1.59), no gene assigned.
- H+ + NADH + trans-Hex-2-enoyl-[acyl-carrier protein] => Hexanoyl-ACP (n-C6:0ACP) + NAD+ in the cytosol. enoyl-[acyl-carrier-protein] reductase (NADH) (n-C6:0) (EC 1.3.1.9), no gene assigned.
- H+ + Hexanoyl-ACP (n-C6:0ACP) + Malonyl-[acyl-carrier protein] => 3-Oxooctanoyl-[acyl-carrier protein] + acyl carrier protein + CO2 in the cytosol. 3-oxoacyl-[acyl-carrier-protein] synthase (n-C8:0) (EC 2.3.1.41), encoded by AC5_RS15225 and AC5_RS15240.
- 3-Oxooctanoyl-[acyl-carrier protein] + H+ + NADPH <=> (R)-3-Hydroxyoctanoyl-[acyl-carrier protein] + NADP+ in the cytosol. 3-oxoacyl-[acyl-carrier-protein] reductase (n-C8:0) (EC 1.1.1.100), encoded by AC5_RS00140 or AC5_RS09515 or AC5_RS15230.
- (R)-3-Hydroxyoctanoyl-[acyl-carrier protein] => H2O + trans-Oct-2-enoyl-[acyl-carrier protein] in the cytosol. 3-hydroxyacyl-[acyl-carrier-protein] dehydratase (n-C8:0) (EC 4.2.1.59), no gene assigned.
- H+ + NADH + trans-Oct-2-enoyl-[acyl-carrier protein] => NAD+ + Octanoyl-ACP (n-C8:0ACP) in the cytosol. enoyl-[acyl-carrier-protein] reductase (NADH) (n-C8:0) (EC 1.3.1.9), no gene assigned.
- H+ + Malonyl-[acyl-carrier protein] + Octanoyl-ACP (n-C8:0ACP) => 3-Oxodecanoyl-[acyl-carrier protein] + acyl carrier protein + CO2 in the cytosol. 3-oxoacyl-[acyl-carrier-protein] synthase (n-C10:0) (EC 2.3.1.41), encoded by AC5_RS15240 and AC5_RS15225.
- 3-Oxodecanoyl-[acyl-carrier protein] + H+ + NADPH <=> (R)-3-Hydroxydecanoyl-[acyl-carrier protein] + NADP+ in the cytosol. 3-oxoacyl-[acyl-carrier-protein] reductase (n-C10:0) (EC 1.1.1.100), encoded by AC5_RS15230 or AC5_RS09515 or AC5_RS00140.
- (R)-3-Hydroxydecanoyl-[acyl-carrier protein] => H2O + trans-Dec-2-enoyl-[acyl-carrier protein] in the cytosol. 3-hydroxyacyl-[acyl-carrier-protein] dehydratase (n-C10:0) (EC 4.2.1.59), no gene assigned.
- H+ + NADH + trans-Dec-2-enoyl-[acyl-carrier protein] => Decanoyl-ACP (n-C10:0ACP) + NAD+ in the cytosol. enoyl-[acyl-carrier-protein] reductase (NADH) (n-C10:0) (EC 1.3.1.9), no gene assigned.
- Decanoyl-ACP (n-C10:0ACP) + H+ + Malonyl-[acyl-carrier protein] => 3-Oxododecanoyl-[acyl-carrier protein] + acyl carrier protein + CO2 in the cytosol. 3-oxoacyl-[acyl-carrier-protein] synthase (n-C12:0) (EC 2.3.1.41), encoded by AC5_RS15240 and AC5_RS15225.
- 3-Oxododecanoyl-[acyl-carrier protein] + H+ + NADPH <=> (R)-3-Hydroxydodecanoyl-[acyl-carrier protein] + NADP+ in the cytosol. 3-oxoacyl-[acyl-carrier-protein] reductase (n-C12:0) (EC 1.1.1.100), encoded by AC5_RS15230 or AC5_RS09515 or AC5_RS00140.
- (R)-3-Hydroxydodecanoyl-[acyl-carrier protein] => H2O + trans-Dodec-2-enoyl-[acyl-carrier protein] in the cytosol. 3-hydroxyacyl-[acyl-carrier-protein] dehydratase (n-C12:0) (EC 4.2.1.59), no gene assigned.
- H+ + NADH + trans-Dodec-2-enoyl-[acyl-carrier protein] => Dodecanoyl-ACP (n-C12:0ACP) + NAD+ in the cytosol. enoyl-[acyl-carrier-protein] reductase (NADH) (n-C12:0) (EC 1.3.1.9), no gene assigned.
- Dodecanoyl-ACP (n-C12:0ACP) + H+ + Malonyl-[acyl-carrier protein] => 3-Oxotetradecanoyl-[acyl-carrier protein] + acyl carrier protein + CO2 in the cytosol. 3-oxoacyl-[acyl-carrier-protein] synthase (n-C14:0) (EC 2.3.1.41), encoded by AC5_RS15240 and AC5_RS15225.
- 3-Oxotetradecanoyl-[acyl-carrier protein] + H+ + NADPH <=> (R)-3-Hydroxytetradecanoyl-[acyl-carrier protein] + NADP+ in the cytosol. 3-oxoacyl-[acyl-carrier-protein] reductase (n-C14:0) (EC 1.1.1.100), encoded by AC5_RS15230 or AC5_RS09515 or AC5_RS00140.
- (R)-3-Hydroxytetradecanoyl-[acyl-carrier protein] => H2O + trans-Tetradec-2-enoyl-[acyl-carrier protein] in the cytosol. 3-hydroxyacyl-[acyl-carrier-protein] dehydratase (n-C14:0) (EC 4.2.1.59), no gene assigned.
- H+ + NADH + trans-Tetradec-2-enoyl-[acyl-carrier protein] => Myristoyl-ACP (n-C14:0ACP) + NAD+ in the cytosol. enoyl-[acyl-carrier-protein] reductase (NADH) (n-C14:0) (EC 1.3.1.9), no gene assigned.
- H+ + Malonyl-[acyl-carrier protein] + Myristoyl-ACP (n-C14:0ACP) => 3-Oxohexadecanoyl-[acyl-carrier protein] + acyl carrier protein + CO2 in the cytosol. 3-oxoacyl-[acyl-carrier-protein] synthase (n-C16:0) (EC 2.3.1.41), encoded by AC5_RS15225 and AC5_RS15240.
- 3-Oxohexadecanoyl-[acyl-carrier protein] + H+ + NADPH <=> R-3-hydroxypalmitoyl-[acyl-carrier protein] + NADP+ in the cytosol. 3-oxoacyl-[acyl-carrier-protein] reductase (n-C16:0) (EC 1.1.1.100), encoded by AC5_RS09515 or AC5_RS15230 or AC5_RS00140.
- R-3-hydroxypalmitoyl-[acyl-carrier protein] => H2O + trans-Hexadec-2-enoyl-[acyl-carrier protein] in the cytosol. 3-hydroxyacyl-[acyl-carrier-protein] dehydratase (n-C16:0) (EC 4.2.1.59), no gene assigned.
- H+ + NADH + trans-Hexadec-2-enoyl-[acyl-carrier protein] => NAD+ + Palmitoyl-ACP (n-C16:0ACP) in the cytosol. enoyl-[acyl-carrier-protein] reductase (NADH) (n-C16:0) (EC 1.3.1.9), no gene assigned.
- H+ + Malonyl-[acyl-carrier protein] + Palmitoyl-ACP (n-C16:0ACP) => 3-Oxooctadecanoyl-[acyl-carrier protein] + acyl carrier protein + CO2 in the cytosol. 3-oxoacyl-[acyl-carrier-protein] synthase (n-C18:0) (EC 2.3.1.41), encoded by AC5_RS15240 and AC5_RS15225.
- 3-Oxooctadecanoyl-[acyl-carrier protein] + H+ + NADPH <=> (R)-3-Hydroxyoctadecanoyl-[acyl-carrier protein] + NADP+ in the cytosol. 3-oxoacyl-[acyl-carrier-protein] reductase (n-C18:0) (EC 1.1.1.100), encoded by AC5_RS09515 or AC5_RS15230 or AC5_RS00140.
- (R)-3-Hydroxyoctadecanoyl-[acyl-carrier protein] => H2O + trans-octadec-2-enoyl-[acyl-carrier protein] in the cytosol. 3-hydroxyacyl-[acyl-carrier-protein] dehydratase (n-C18:0) (EC 4.2.1.59), no gene assigned.
- H+ + NADH + trans-octadec-2-enoyl-[acyl-carrier protein] => NAD+ + Octadecanoyl-ACP (n-C18:0ACP) in the cytosol. enoyl-[acyl-carrier-protein] reductase (NADH) (n-C18:0) (EC 1.3.1.9), no gene assigned.
- arachidyl coenzyme A + H2O <=> arachidate + CoA + H+ in the cytosol. Palmitoyl Coenzyme A Hydrolase, encoded by WP_003467330.1.

Subsystem: Fatty acid synthesis